iCHO_K1_used (KontoravdiLab/Bilevel-strain-design): METHIONINE AND CYSTEINE METABOLISM
Organism: an organism or community that the file does not name
19 reactions and 16 genes.

- H2O + S-Adenosyl-L-homocysteine <=> adenosine + L-homocysteine in the cytosol. adenosylhomocysteinase, encoded by (100750969) or (100767631) or (100754476).
- L-homocysteine + 5-Methyltetrahydrofolate => H+ + L-methionine + 5,6,7,8-Tetrahydrofolate in the cytosol. methionine synthase (EC 2.1.1.13), encoded by 100763416.
- H2O + ATP(4-) + L-methionine => phosphate + Diphosphate(3-) + S-Adenosyl-L-methionine in the cytosol. methionine adenosyltransferase (EC 2.5.1.6), encoded by 100752327 and 100772831.
- NAD(1-) + 3-Mercaptolactate <=> H+ + NADH(2-) + 3-mercaptopyruvate in the cytosol. 3-Mercaptolactate:NAD+ oxidoreductase, encoded by (100770821) or (100770347) or (100751959) or (100689064) or (100751672).
- 3-mercaptopyruvate + hydrogen cyanide => H+ + pyruvate + thiocyanate in the cytosol. 3-mercaptopyruvate sulfurtransferase (EC 2.8.1.2), encoded by 100763920.
- 2-Oxoglutarate + L-cysteine <=> L-glutamate(1-) + 3-mercaptopyruvate in the cytosol. cysteine transaminase (EC 2.6.1.1, 2.6.1.3), encoded by 100762297.
- 2-Oxoglutarate + L-cysteate(1-) <=> L-glutamate(1-) + 3-sulfonatopyruvate(2-) in the cytosol. L-Cysteate:2-oxoglutarate aminotransferase (EC 2.6.1.1), encoded by 100762297.
- NAD(1-) + (S)-3-sulfonatolactate(2-) <=> H+ + NADH(2-) + 3-sulfonatopyruvate(2-) in the cytosol. L-sulfolactate dehydrogenase (NAD+) (EC 1.1.1.310), encoded by (100764352) or (100756246).
- O2 + 2 Hypotaurine; 2-Aminoethanesulfinic acid => 2 Taurine; 2-aminoethanesulfonic acid in the extracellular space. Hypotaurine Oxidase, Extracellular, no gene assigned.
- H2O + O2 + sulfite => Hydrogen peroxide + sulfate in the mitochondrion. Sulfite:oxygen oxidoreductase Sulfur metabolism EC:1.8.3.1, no gene assigned.
- H2O + O2 + 1,4-butanediammonium => Ammonium + Hydrogen peroxide + 4-Aminobutanal in the extracellular space. Putrescine:oxygen oxidoreductase (deaminating) Urea cycle and metabolism of amino groups EC:1.4.3.6 (EC 1.4.3.10, 1.4.3.22), no gene assigned.
- 3'-Phosphoadenosine 5'-phosphosulfate; (2R,3S,4R,5R)-5-(6-amino-9H-purin-9-yl)-4-hydroxy-2-({[(sulfonatooxy)phosphinato]oxy}methyl)oxolan-3-yl phosphate + Reduced thioredoxin => 2 H+ + adenosine 3',5'-bismonophosphate(4-) + Oxidized thioredoxin + sulfite in the cytosol. RE3009, no gene assigned.
- H2O [cytosol] + sulfite [cytosol] + 2 Ferricytochrome c [mitochondrion] => 2 H+ [cytosol] + sulfate [cytosol] + 2 Ferrocytochrome C [mitochondrion]. sulfite oxidase (EC 1.8.2.1), encoded by 100768542.
- H+ + L-cysteine + sulfite <=> S-Sulfo-L-cysteine in the cytosol. Formation of sulfocysteine, no gene assigned.
- (S)-3-sulfonatolactate(2-) [cytosol] => (S)-3-sulfonatolactate(2-) [extracellular space]. L-sulfolactate transport (cytosol to extracellular), no gene assigned.
- NADPH(-4) + 3'-Phosphoadenosine 5'-phosphosulfate; (2R,3S,4R,5R)-5-(6-amino-9H-purin-9-yl)-4-hydroxy-2-({[(sulfonatooxy)phosphinato]oxy}methyl)oxolan-3-yl phosphate + 2-aminoacrylic acid => NADP(-3) + adenosine 3',5'-bismonophosphate(4-) + L-cysteate(1-) in the cytosol. 2-Aminoacrylate sulfotransferase, no gene assigned.
- NADP(-3) + 2 L-cysteine <=> H+ + NADPH(-4) + L-cystine in the cytosol. NADPH:CoA-glutathione oxidoreductase EC:1.8.1.9 (EC 1.8.1.10), no gene assigned.
- L-cystine + 2 Reduced glutathione <=> 2 L-cysteine + Oxidized glutathione in the cytosol. Glutathione:cystine oxidoreductase (EC 1.8.4.4), no gene assigned.
- NAD(1-) + L-cysteine + 3-Mercaptolactate => H+ + NADH(2-) + 3-mercaptolactate-cysteine disulfide in the cytosol. 3-mercaptolactate:cysteine reductase, no gene assigned.

Genes: 100750969, 100767631, 100754476, 100770821, 100770347, 100751959, 100689064, 100751672, 100763920, 100752327, 100772831, 100762297, 100763416, 100764352, 100756246, 100768542